AGORA2 Klebsiella pneumoniae ATCC 25955: Terpenoid backbone biosynthesis
Organism: Klebsiella pneumoniae ATCC 25955
19 reactions and 19 genes.
Reactions are grouped by the subsystem they have in other AGORA2 strains.

reaction | equation | compartment | EC | gene rule | PMID
1-deoxy-D-xylulose 5-phosphate synthase | Glyceraldehyde 3-phosphate + H+ + Pyruvate -> CO2 + 1-deoxy-D-xylulose 5-phosphate | cytoplasm | 4.1.3.37 | K685_RS0121060 or WP_004144655.1 | -
1-deoxy-D-xylulose reductoisomerase, reversible | 1-deoxy-D-xylulose 5-phosphate + H+ + NADPH <-> 2-C-methyl-D-erythritol 4-phosphate + NADP+ | cytoplasm | 1.1.1.267 | K685_RS0105330 or WP_032424156.1 | -
2-C-methyl-D-erythritol 4-phosphate cytidylyltransferase | 2-C-methyl-D-erythritol 4-phosphate + CTP + H+ -> 4-(cytidine 5-diphospho)-2-C-methyl-D-erythritol + Diphosphate | cytoplasm | 2.7.7.60 | K685_RS0122650 or WP_021440636.1 | -
4-(cytidine 5-diphospho)-2-C-methyl-D-erythritol kinase | 4-(cytidine 5-diphospho)-2-C-methyl-D-erythritol + ATP -> 2-phospho-4-(cytidine 5-diphospho)-2-C-methyl-D-erythritol + ADP + H+ | cytoplasm | 2.7.1.148 | K685_RS0115120 | -
2-C-methyl-D-erythritol 2,4-cyclodiphosphate synthase | 2-phospho-4-(cytidine 5-diphospho)-2-C-methyl-D-erythritol -> 2-C-methyl-D-erythritol 2,4-cyclodiphosphate + CMP | cytoplasm | 4.6.1.12 | K685_RS0122645 or WP_002915113.1 | -
2C-methyl-D-erythritol 2,4 cyclodiphosphate dehydratase | 2-C-methyl-D-erythritol 2,4-cyclodiphosphate + NADH -> 1-hydroxy-2-methyl-2-(E)-butenyl 4-diphosphate + H2O + NAD+ | cytoplasm | 1.17.7.1 | K685_RS0102375 | -
1-hydroxy-2-methyl-2-(E)-butenyl 4-diphosphate reductase (dmpp) | 1-hydroxy-2-methyl-2-(E)-butenyl 4-diphosphate + H+ + NADH -> Dimethylallyl diphosphate + H2O + NAD+ | cytoplasm | 1.17.1.2 | K685_RS0106215 or WP_002887979.1 | -
Dimethylallyl-diphosphate:aspulvinone-E dimethylallyltransferase | Aspulvinone E + 2 Dimethylallyl diphosphate <-> Aspulvinone H + 2 Diphosphate | cytoplasm | - | K685_RS0111380 | -
4-hydroxy-3-methylbut-2-enyl diphosphate reductase (NADP), reversible | 1-hydroxy-2-methyl-2-(E)-butenyl 4-diphosphate + H+ + NADPH <-> Dimethylallyl diphosphate + H2O + NADP+ | cytoplasm | 1.17.1.2 | K685_RS0106215 or WP_002887979.1 | -
dimethylallyl-diphosphate:leachianone-G 2-dimethylallyltransferase | Dimethylallyl diphosphate + Leachianone G <-> Diphosphate + Sophoraflavanone G | cytoplasm | - | K685_RS0112155 | -
dimethylallyl-diphosphate:naringenin 8-dimethylallyltransferase | Dimethylallyl diphosphate + Naringenin <-> Flavaprenin + Diphosphate | cytoplasm | - | WP_032430292.1 or K685_RS0111075 | -
1-hydroxy-2-methyl-2-(E)-butenyl 4-diphosphate reductase (ipdp) | 1-hydroxy-2-methyl-2-(E)-butenyl 4-diphosphate + H+ + NADH -> H2O + Isopentenyl diphosphate + NAD+ | cytoplasm | 1.17.1.2 | K685_RS0106215 or WP_002887979.1 | -
geranylgeranyltranstransferase | 2-trans,6-trans,10-trans-geranylgeranyl diphosphate(3-) + Isopentenyl diphosphate -> all-trans-Pentaprenyl diphosphate + Diphosphate | cytoplasm | 2.5.1.81 | WP_004144907.1 or K685_RS0104285 | -
trans-pentaprenyltranstransferase | Isopentenyl diphosphate + all-trans-Pentaprenyl diphosphate -> all-trans-Hexaprenyl diphosphate + Diphosphate | cytoplasm | 2.5.1.90 | K685_RS0104285 or WP_004144907.1 | -
trans-hexaprenyltranstransferase | all-trans-Hexaprenyl diphosphate + Isopentenyl diphosphate -> all-trans-Heptaprenyl diphosphate + Diphosphate | cytoplasm | 2.5.1.30 | K685_RS0104285 or WP_004144907.1 | -
all-trans-Heptaprenyltransferase | all-trans-Heptaprenyl diphosphate + Isopentenyl diphosphate -> all-trans-Octaprenyl diphosphate + Diphosphate | cytoplasm | 2.5.1.90 | K685_RS0104285 or WP_004144907.1 | -
isopentenyl-diphosphateNAD(P)+ oxidoreductase | 1-hydroxy-2-methyl-2-(E)-butenyl 4-diphosphate + H+ + NADPH -> H2O + Isopentenyl diphosphate + NADP+ | cytoplasm | 1.17.1.2 | WP_002887979.1 or K685_RS0106215 | -
S-prenyl-L-cysteine:oxygen oxidoreductase | H2O + O2 + Prenyl-L-cysteine -> L-cysteine + Hydrogen peroxide + Prenal | cytoplasm | - | WP_002886721.1 | -
solanesyl-diphosphate:4-hydroxybenzoate nonaprenyltransferase | 4-hydroxybenzoate + all-trans-Nonaprenyl diphosphate; solanesyl diphosphate <-> Nonaprenyl-4-hydroxybenzoate + Diphosphate | cytoplasm | - | K685_RS0111380 | -